One subsystem of AGORA2 Salmonella enterica subsp salamae str 3588 07, a genome-scale metabolic model of Salmonella enterica subsp salamae str 3588 07, version 2.01: 17 reactions and 38 genes.

1. S Propane 1 2 diol dehydratase, EC 4.2.1.28
   (S)-propane-1,2-diol => H2O + Propanal  (cytosol)
   Genes: (SASAL_RS20465 or WP_001256883.1) or (SASAL_RS20455 or WP_001090815.1) or (WP_000405056.1 or SASAL_RS20460)
   MetaNetX MNXR7633

2. 2-Hydroxybutyrate:NAD+ Oxidoreductase, EC 1.1.1.27
   2-Hydroxybutyrate + NAD+ <=> 2-Oxobutanoate + H+ + NADH  (cytosol)
   Genes: SASAL_RS12325
   Rhea 36374; KEGG R01000; MetaNetX MNXR94796

3. 2-Oxobutanoate formate lyase, EC 2.3.1.54
   2-Oxobutanoate + CoA => Formate + Propanoyl-CoA  (cytosol)
   Genes: (SASAL_RS02570 or SASAL_RS03140 or SASAL_RS14585) or SASAL_RS14585
   MetaNetX MNXR3938

4. 2-Methylcitrate Synthase, EC 2.3.3.5
   H2O + Oxaloacetate + Propanoyl-CoA => 2-methylcitrate(3-) + CoA + H+  (cytosol)
   Genes: (SASAL_RS05915 or WP_001285880.1) or SASAL_RS10085
   Rhea 23783; KEGG R00931; MetaNetX MNXR101417

5. 2-methylcitrate dehydratase, EC 4.2.1.79
   2-methylcitrate(3-) => (Z)-but-2-ene-1,2,3-tricarboxylate + H2O  (cytosol)
   Genes: WP_000107259.1 or SASAL_RS05910
   MetaNetX MNXR33677

6. 2-methylisocitrate dehydratase, EC 4.2.1.99
   (Z)-but-2-ene-1,2,3-tricarboxylate + H2O => (2S,3R)-3-hydroxybutane-1,2,3-tricarboxylate  (cytosol)

7. methylisocitrate lyase, EC 4.1.3.30
   (2S,3R)-3-hydroxybutane-1,2,3-tricarboxylate <=> Pyruvate + Succinate  (cytosol)
   Genes: SASAL_RS05920 or WP_000052226.1
   MetaNetX MNXR3442

8. Malonyl CoA pyruvate carboxytransferase
   Malonyl-CoA + Pyruvate <=> Acetyl-CoA + Oxaloacetate  (cytosol)
   Genes: SASAL_RS08635
   MetaNetX MNXR14578

9. S 2 Methyl 3 oxopropanoyl CoA pyruvate carboxyltransferase
   (S)-methylmalonyl-CoA(5-) + Pyruvate <=> Oxaloacetate + Propanoyl-CoA  (cytosol)
   Genes: SASAL_RS08635
   MetaNetX MNXR84576

10. Phosphate acetyltransferase, EC 2.3.1.8
   phosphate + Propanoyl-CoA => CoA + Propanoyl phosphate  (cytosol)
   Genes: WP_000086695.1 or WP_000582918.1 or SASAL_RS19085
   MetaNetX MNXR4501

11. Propionate kinase, EC 2.7.2.1
   ADP + Propanoyl phosphate <=> ATP + Propionate  (cytosol)
   Genes: (WP_000095689.1 or SASAL_RS14580 or WP_000149509.1 or SASAL_RS19090) or SASAL_RS14580 or SASAL_RS20380 or SASAL_RS14580
   MetaNetX MNXR4375

12. Acetate Coenzyme A Ligase (ADP-Forming), EC 6.2.1.13
   ATP + CoA + Propionate => ADP + phosphate + Propanoyl-CoA  (cytosol)
   Genes: (SASAL_RS05905 or WP_000010200.1) and (SASAL_RS09605 or WP_001076800.1)
   MetaNetX MNXR95221

13. Acetyl Coenzyme A Synthase (Propionate), EC 6.2.1.17
   ATP + CoA + Propionate => AMP + Propanoyl-CoA + Diphosphate  (cytosol)
   Genes: WP_000010200.1 or SASAL_RS05905
   MetaNetX MNXR95222

14. 3-Hydroxypropionate Dehydrogenase, EC 1.1.1.59
   3-hydroxypropionate + NAD+ <=> H+ + 3-oxopropanoate + NADH  (cytosol)
   Genes: SASAL_RS23710
   MetaNetX MNXR161

15. 3-Oxopropanoate:NADP+ oxidoreductase (decarboxylating, CoA-acetylating)
   CoA + 3-oxopropanoate + NADP+ <=> H+ + Malonyl-CoA + NADPH  (cytosol)
   Genes: WP_000799941.1 or SASAL_RS13105 or WP_001289149.1
   MetaNetX MNXR8994

16. Acetoacetyl Coenzyme A:Acetate Coa-Transferase, EC 6.2.1.16
   Acetoacetate + ATP + CoA => Acetoacetyl-CoA + AMP + Diphosphate  (cytosol)
   Genes: (SASAL_RS21905 or WP_023178654.1) and unknown gene
   Rhea 16120; KEGG R01357; MetaNetX MNXR95136

17. Methylmalonyl-CoA mutase, EC 5.4.99.2
   Succinyl-CoA <=> (R)-methylmalonyl-CoA(5-)  (cytosol)
   Genes: SASAL_RS16125 or WP_000002053.1
   MetaNetX MNXR3604

Subsystem: Propanoate metabolism